One subsystem of 1229492.3 (emmamglass/PATHGENN), a genome-scale metabolic model of Staphylococcus aureus 08BA02176: 15 reactions and 18 genes.
The model file names no subsystems; reactions are grouped by the subsystem or pathway that their identifiers have in BiGG, VMH, KEGG or MetaCyc, so a group may be only a fragment of its pathway.
Gene identifiers with a prefix, such as sar:SAR2013, appear to be sequence matches in KEGG and can belong to other species.

reaction | equation | compartment | EC | gene rule | PMID
4-imidazolone-5-propanoate amidohydrolase | 4-Imidazolone-5-propanoate + H2O => N-Formimino-L-glutamate | cytosol | 3.5.2.7 | sue:SAOV_2370c | -
Imidazole acetaldehyde:NAD+ oxidoreductase | Imidazole acetaldehyde + H2O + NAD <=> 4-Imidazoleacetate + NADH + 2 H+ | cytosol | 1.2.1.3 | sar:SAR2013 or sud:ST398NM01_2164 or sud:ST398NM01_0181 | -
Phosphoribosyladenosine Triphosphate:Pyrophosphate Phosphoribosyltransferase | ATP + PRPP => PPi + H+ + Phosphoribosyl-ATP | cytosol | 2.4.2.17 | sau:SA2471 or lhw:BSQ49_08450 | -
Phosphoribosyl-Atp Pyrophosphatase | Phosphoribosyl-ATP + H2O => Phosphoribosyl-AMP + PPi + 2 H+ | cytosol | 3.6.1.31 | sam:MW2591 | -
1-(5-phospho-D-ribosyl)-AMP 1,6-hydrolase | H2O + Phosphoribosyl-AMP <=> phosphoribosylformiminoaicar-phosphate | cytosol | 3.5.4.19 | sam:MW2591 | -
1-(5-Phosphoribosyl)-5-[(5-Phosphoribosylamino)Methylideneamino]Imidazole-4-Carboxamide Ketol-Isomerase | phosphoribosylformiminoaicar-phosphate <=> phosphoribulosylformimino-AICAR-phosphate | cytosol | 5.3.1.16 | sud:ST398NM01_2725 | -
GLUTAMIDOTRANS-RXN | phosphoribulosylformimino-AICAR-phosphate + L-Glutamine => D-erythro-imidazol-glycerol-phosphate + AICAR + L-Glutamate + H+ | cytosol | 2.4.2.-, 4.1.3.-, 4.3.2.10 | sux:SAEMRSA15_25790 or sud:ST398NM01_2726 | -
N-Formimino-L-glutamate formiminohydrolase | Formamide + L-Glutamate => N-Formimino-L-glutamate + H2O | cytosol | 3.5.3.8 | sud:ST398NM01_2385 | -
5-Amino-2-oxopentanoate:2-oxoglutarate aminotransferase | L-Glutamate + imidazole acetol-phosphate <=> L-histidinol-phosphate + 2-Oxoglutarate | cytosol | 2.6.1.9 | sud:ST398NM01_2728 or sug:SAPIG0801 | -
HISTIDPHOS-RXN | H2O + L-histidinol-phosphate => Phosphate + L-Histidinol | cytosol | 3.1.3.15 | dms:E8L03_09040 | -
Histidinol dehydrogenase | L-Histidinol + NAD <=> NADH + H+ + L-Histidinal | cytosol | 1.1.1.23 | sug:SAPIG2729 | -
Histidinal dehydrogenase | L-Histidinal + H2O + NAD <=> L-Histidine + NADH + 2 H+ | cytosol | 1.1.1.23 | sug:SAPIG2729 | -
L-Histidine Ammonia-Lyase (Urocanate-Forming) | L-Histidine => Urocanate + NH3 | cytosol | 4.3.1.3 | sud:ST398NM01_0008 | -
4,5-Dihydro-4-oxo-5-imidazolepropanoate hydro-lyase | 4-Imidazolone-5-propanoate <=> H2O + Urocanate | cytosol | 4.2.1.49 | sug:SAPIG2383 | -
D-erythro-1-(Imidazol-4-yl)glycerol 3-phosphate hydro-lyase | D-erythro-imidazol-glycerol-phosphate => imidazole acetol-phosphate + H2O | cytosol | 4.2.1.19 | sau:SA2468 | -

Subsystem: Histidine metabolism